2014_08_27_model (marichards/methanococcus): Pentose phosphate pathway
Organism: an organism or community that the file does not name
5 reactions and 6 genes.
The model file names no subsystems; reactions are grouped by the subsystem or pathway that their identifiers have in BiGG, VMH, KEGG or MetaCyc, so a group may be only a fragment of its pathway.

reaction | equation | compartment | EC | gene rule | PMID
Sedoheptulose-7-phosphate:D-glyceraldehyde-3-phosphate | Sedoheptulose7-phosphate + Glyceraldehyde3-phosphate <-> D-Xylulose5-phosphate + ribose-5-phosphate | cytosol | 2.2.1.1 | mmp1113 or mmp1115 | -
D-Ribulose-5-phosphate 3-epimerase | D-Ribulose5-phosphate <-> D-Xylulose5-phosphate | cytosol | 5.1.3.1 | mmp1114 | -
ATP:D-ribose-5-phosphate pyrophosphotransferase | ATP + ribose-5-phosphate <-> AMP + PRPP | cytosol | 2.7.6.1 | mmp0410 | -
D-Ribose-5-phosphate ketol-isomerase | ribose-5-phosphate <-> D-Ribulose5-phosphate | cytosol | 5.3.1.6 | mmp1189 | -
Sedoheptulose-7-phosphate:D-glyceraldehyde-3-phosphate | Sedoheptulose7-phosphate + Glyceraldehyde3-phosphate <-> D-fructose-6-phosphate + D-Erythrose4-phosphate | cytosol | 2.2.1.2 | mmp1308 | -